One subsystem of GCA_030296915.1 (dienerlab/2026_strain_course), a genome-scale metabolic model of an organism or community that the file does not name: 3 reactions and 2 genes.

1. Formate:tetrahydrofolate ligase (ADP-forming), EC 6.3.4.3
   ATP + Formate + Tetrahydrofolate => Phosphate + ADP + 10-Formyltetrahydrofolate  (cytosol)
   Genes: AP028031_1_888

2. 5,10-Methenyltetrahydrofolate 5-hydrolase(decyclizing), EC 3.5.4.9
   H2O + 5-10-Methenyltetrahydrofolate <=> H+ + 10-Formyltetrahydrofolate  (cytosol)
   Genes: AP028031_1_889

3. 5,10-methylenetetrahydrofolate:NADP+ oxidoreductase, EC 1.5.1.5
   NADP + 5-10-Methylenetetrahydrofolate <=> NADPH + 5-10-Methenyltetrahydrofolate  (cytosol)
   Genes: AP028031_1_889

Subsystem: formate assimilation into 5,10-methylenetetrahydrofolate